One subsystem of 29388.310 (emmamglass/ProbioticsAndWomensHealth), a genome-scale metabolic model of Staphylococcus capitis: 10 reactions and 11 genes.
The model file names no subsystems; reactions are grouped by the subsystem or pathway that their identifiers have in BiGG, VMH, KEGG or MetaCyc, so a group may be only a fragment of its pathway.
Identifiers like scap:AYP1020_1299 are KEGG genes, often of other species, which seem to stand in for this genome's matching genes.

1. 5,10-methylenetetrahydromethanopterin:glycine hydroxymethyltransferase, EC 2.1.2.-, 2.1.2.1
   H4MPT + L-Serine <-> 5,10-Methylenetetrahydromethanopterin + H2O + Glycine  (cytosol)
   Genes: scap:AYP1020_1299

2. Fructose-Bisphosphate Aldolase, Putative, EC 4.1.2.13
   Glycerone-phosphate + Glyceraldehyde3-phosphate <-> D-fructose-1,6-bisphosphate  (cytosol)
   Genes: scap:AYP1020_1778 or scap:AYP1020_1312

3. Fructose-1,6-Bisphosphatase, Putative / D-Fructose-1,6-Bisphosphate 1-Phosphohydrolase, Putative / Fbpase, Putative, EC 3.1.3.11
   H2O + D-fructose-1,6-bisphosphate <-> Phosphate + D-fructose-6-phosphate  (cytosol)
   Genes: scap:AYP1020_1670

4. Phosphofructokinase, EC 2.7.1.11
   ATP + D-fructose-6-phosphate <-> ADP + H+ + D-fructose-1,6-bisphosphate  (cytosol)
   Genes: scap:AYP1020_0979

5. D-Arabino-Hex-3-Ulose-6-Phosphate Isomerase, EC 5.3.1.27
   D-arabino-6-Phospho-hex-3-ulose <-> D-fructose-6-phosphate  (cytosol)
   Genes: scap:AYP1020_2320

6. Methylamine:L-glutamate N-methyltransferase, EC 2.1.1.21
   Methanamine + L-Glutamate <-> N-Methyl-L-glutamate + NH3  (cytosol)
   Genes: gah:GAH_01669

7. S-FORMYLGLUTATHIONE-HYDROLASE-RXN, EC 3.1.2.12
   S-Formylglutathione + H2O <-> GSH + Formate + H+  (cytosol)
   Genes: btra:F544_2000 or carn:FPV25_02820

8. (2S)-Lactyl-2-Diphospho-5'-Guanosine:7,8-Didemethyl-8-Hydroxy-5-Deazariboflavin Lactylphosphotransferase, EC 2.7.8.28
   7,8-didemethyl-8-hydroxy-5-deazariboflavin + lactyl-(2)-diphospho-(5')-guanosine -> 10-[(2S,3S,4R)-5-{[(1S)-1-carboxylatoethyl phosphonato]oxy}-2,3,4-trihydroxypentyl]-8-hydroxy- 2,4-dioxo-2H,3H,4H,10H-pyrimido[4,5-b]quinolin-3-ide + H+ + GMP  (cytosol)
   Genes: mfv:Mfer_0319

9. L-glutamate:coenzyme F420-0 ligase (GDP-forming), EC 6.3.2.31
   10-[(2S,3S,4R)-5-{[(1S)-1-carboxylatoethyl phosphonato]oxy}-2,3,4-trihydroxypentyl]-8-hydroxy- 2,4-dioxo-2H,3H,4H,10H-pyrimido[4,5-b]quinolin-3-ide + L-Glutamate + GTP -> Coenzyme F420-1 + Phosphate + GDP + H+  (cytosol)
   Genes: fra:Francci3_0741

10. L-glutamate:coenzyme F420-1 ligase (GDP-forming), EC 6.3.2.34
   Coenzyme F420-1 + L-Glutamate + GTP -> Coenzyme F420 + Phosphate + GDP + H+  (cytosol)
   Genes: fra:Francci3_0741

Subsystem: Methane metabolism